Nucleotide sugar metabolism in Cutibacterium acnes HL002PA1
Subsystem of AGORA2 Cutibacterium acnes HL002PA1, a genome-scale metabolic model of Cutibacterium acnes HL002PA1, version 2.01. It holds 3 reactions and 5 genes.

reaction | equation | compartment | EC | gene rule | PMID
CDP-3,6-dideoxy-D-glucose 2-epimerase | CDP-3,6-dideoxy-D-glucose <=> CDP-3,6-dideoxy-D-mannose | cytosol | - | HMPREF9613_RS08670 | -
Glucose-1-Phosphate Thymidylyltransferase | dTTP + D-Glucose 1-phosphate + H+ => dTDP-glucose(2-) + Diphosphate | cytosol | 2.7.7.24 | HMPREF9613_RS09730 or WP_002529341.1 | -
ATP:D-ribose-5-phosphate 1-phosphotransferase | ATP + alpha-D-Ribose 5-phosphate <=> ADP + H+ + D-Ribose 1,5-bisphosphate | cytosol | - | HMPREF9613_RS03960 or WP_002518996.1 | -

Genes: HMPREF9613_RS08670, HMPREF9613_RS09730, WP_002529341.1, HMPREF9613_RS03960, WP_002518996.1